Purine metabolism in Chlamydia trachomatis L2b/UCH-2
Subsystem of Path2Models BMID000000142611, a genome-scale metabolic model of Chlamydia trachomatis L2b/UCH-2. It holds 48 reactions and 38 genes.
The model assigns no subsystems; reactions are grouped by the KEGG pathway of their KEGG reaction, so a group may be only a fragment of its pathway. Arrows are two-way because the pipeline did not curate directions.

reaction | equation | compartment | EC | gene rule | PMID
ATP:pyruvate 2-O-phosphotransferase | pyruvate + ATP ⇌ H(+) + ADP + phosphoenolpyruvate | intracellular | 2.7.1.40 | L2BUCH2_00342 or L2BUCH2_00525 or MetaCyc_GJU4_351_MONOMER | -
GTP:pyruvate 2-O-phosphotransferase | H(+) + pyruvate + GTP ⇌ H(+) + GDP(2-) + phosphoenolpyruvate | intracellular | 2.7.1.40 | L2BUCH2_00342 or L2BUCH2_00525 | -
2'-Deoxyguanosine 5'-diphosphate:oxidized-thioredoxin 2'-oxidoreductase | thioredoxin + GDP(2-) ⇌ thioredoxin disulfide + H2O + dGDP | intracellular | 1.17.4.1 | L2BUCH2_00880 or L2BUCH2_00881 or MetaCyc_GJU4_880_MONOMER or MetaCyc_GJU4_881_MONOMER | -
ATP:dGMP phosphotransferase | dGDP + ADP ⇌ ATP + dGMP(2-) | intracellular | 2.7.4.12, 2.7.4.8 | L2BUCH2_00032 | -
2'-Deoxyguanosine 5'-monophosphate phosphohydrolase | H2O + dGMP(2-) ⇌ 2'-deoxyguanosine + phosphate | intracellular | 3.1.3.2, 3.1.3.31, 3.1.3.5, 3.1.3.6, 3.6.1.11 | L2BUCH2_00221 | -
ATP:deoxyguanosine 5'-phosphotransferase | H(+) + dGMP(2-) + ADP ⇌ ATP + 2'-deoxyguanosine | intracellular | 2.7.1.113, 2.7.1.74 | L2BUCH2_00221 | -
2'-Deoxyguanosine 5'-triphosphate diphosphohydrolase | H2O + dGTP(3-) ⇌ H(+) + diphosphate(3-) + dGMP(2-) | intracellular | 3.5.4.25, 3.6.1.-, 3.6.1.19, 3.6.1.23, 3.6.1.55, 3.6.1.56 | L2BUCH2_00635 | -
ATP:polynucleotide adenylyltransferase | ATP + A 3'-phosphopolynucleotide ⇌ diphosphate(3-) + A 3'-phosphopolynucleotide | intracellular | 2.7.7.19, 2.7.7.48, 2.7.7.6 | L2BUCH2_00319 or L2BUCH2_00320 or L2BUCH2_00533 | -
polyribonucleotide:phosphate adenylyltransferase | A 3'-phosphopolynucleotide + phosphate ⇌ A 3'-phosphopolynucleotide + ADP | intracellular | 2.7.7.8 | L2BUCH2_00896 | -
polyribonucleotide:phosphate guanylyltransferase | A 3'-phosphopolynucleotide + phosphate ⇌ GDP(2-) + A 3'-phosphopolynucleotide | intracellular | 2.7.7.8 | L2BUCH2_00896 | -
GTP:RNA guanylyltransferase (DNA-directed) | A 3'-phosphopolynucleotide + GTP ⇌ diphosphate(3-) + A 3'-phosphopolynucleotide | intracellular | 2.7.7.48, 2.7.7.6 | L2BUCH2_00319 or L2BUCH2_00320 or L2BUCH2_00533 | -
Deoxyadenosine 5'-triphosphate:DNA deoxynucleotidyltransferase (DNA-directed) | diphosphate(3-) + DNA ⇌ dATP + DNA | intracellular | 2.7.7.7 | L2BUCH2_00049 or L2BUCH2_00078 or L2BUCH2_00188 or L2BUCH2_00266 or L2BUCH2_00344 or L2BUCH2_00517 or L2BUCH2_00562 or L2BUCH2_00572 | -
ATP:dADP phosphotransferase | ATP + dADP ⇌ dATP + ADP | intracellular | 2.7.4.6 | L2BUCH2_00525 or L2BUCH2_00342 or MetaCyc_GJU4_531_MONOMER | -
dATP:pyruvate 2-O-phosphotransferase | pyruvate + dATP ⇌ H(+) + dADP + phosphoenolpyruvate | intracellular | 2.7.1.40 | L2BUCH2_00342 or L2BUCH2_00525 | -
2'-Deoxyadenosine 5'-diphosphate:oxidized-thioredoxin 2'-oxidoreductase | thioredoxin + ADP ⇌ thioredoxin disulfide + H2O + dADP | intracellular | 1.17.4.1 | L2BUCH2_00880 or L2BUCH2_00881 or MetaCyc_GJU4_880_MONOMER or MetaCyc_GJU4_881_MONOMER | -
ATP:dAMP phosphotransferase | dADP + ADP ⇌ ATP + dAMP | intracellular | 2.7.4.11, 2.7.4.3 | L2BUCH2_00130 | -
2'-Deoxyadenosine 5'-monophosphate phosphohydrolase | H2O + dAMP ⇌ 2'-deoxyadenosine + phosphate | intracellular | 3.1.3.5 | L2BUCH2_00221 | -
ATP:deoxyadenosine 5'-phosphotransferase | H(+) + dAMP + ADP ⇌ ATP + 2'-deoxyadenosine | intracellular | 2.7.1.74, 2.7.1.76 | L2BUCH2_00221 | -
dGTP:pyruvate 2-O-phosphotransferase | pyruvate + dGTP(3-) ⇌ H(+) + dGDP + phosphoenolpyruvate | intracellular | 2.7.1.40 | L2BUCH2_00342 or L2BUCH2_00525 | -
ATP:dGDP phosphotransferase | H(+) + ATP + dGDP ⇌ dGTP(3-) + ADP | intracellular | 2.7.4.6 | L2BUCH2_00525 or L2BUCH2_00342 or MetaCyc_GJU4_531_MONOMER | -
Deoxyguanosine 5'-triphosphate:DNA deoxynucleotidyltransferase (DNA-directed) | diphosphate(3-) + DNA ⇌ dGTP(3-) + DNA | intracellular | 2.7.7.7 | L2BUCH2_00049 or L2BUCH2_00078 or L2BUCH2_00188 or L2BUCH2_00266 or L2BUCH2_00344 or L2BUCH2_00517 or L2BUCH2_00562 or L2BUCH2_00572 | -
Inosine 5'-triphosphate pyrophosphohydrolase | H2O + ITP(3-) ⇌ H(+) + diphosphate(3-) + IMP(2-) | intracellular | 3.6.1.-, 3.6.1.19, 3.6.1.8 | L2BUCH2_00635 | -
Inosine 5'-monophosphate phosphohydrolase | inosine + phosphate ⇌ IMP(2-) + H2O | intracellular | 3.1.3.1, 3.1.3.31, 3.1.3.5 | L2BUCH2_00221 or MetaCyc_GJU4_229_MONOMER | -
IMP:NAD+ oxidoreductase | H(+) + NADH(2-) + 5'-xanthylate(2-) ⇌ IMP(2-) + H2O + NAD(+) | intracellular | 1.1.1.205 | - | -
IMP:L-aspartate ligase (GDP-forming) | H(+) + IMP(2-) + L-aspartate(1-) + GTP ⇌ 2 H(+) + GDP(2-) + N(6)-(1,2-dicarboxylatoethyl)-AMP(4-) + phosphate | intracellular | 6.3.4.4 | - | -
N6-(1,2-dicarboxyethyl)AMP AMP-lyase (fumarate-forming) | AMP + fumarate(2-) ⇌ N(6)-(1,2-dicarboxylatoethyl)-AMP(4-) | intracellular | 4.3.2.2 | - | -
ATP:GMP phosphotransferase | H(+) + GMP(3-) + ATP ⇌ GDP(2-) + ADP | intracellular | 2.7.4.8 | L2BUCH2_00032 or MetaCyc_GJU4_31_MONOMER | -
ATP:GDP phosphotransferase | H(+) + GTP + ADP ⇌ ATP + GDP(2-) | intracellular | 2.7.4.6, 2.7.4.8 | L2BUCH2_00525 or L2BUCH2_00342 or MetaCyc_GJU4_531_MONOMER | -
GTP diphosphohydrolase (diphosphate-forming) | H2O + GTP ⇌ H(+) + diphosphate(3-) + GMP(3-) | intracellular | 3.5.4.25, 3.6.1.19, 3.6.1.55, 3.6.1.8, 3.6.1.9 | L2BUCH2_00635 | -
Guanosine 5'-monophosphate phosphohydrolase | guanosine + phosphate ⇌ GMP(3-) + H2O | intracellular | 3.1.3.1, 3.1.3.2, 3.1.3.25, 3.1.3.31, 3.1.3.5, 3.1.3.6, 3.6.1.11 | L2BUCH2_00221 or MetaCyc_GJU4_229_MONOMER | -
GMP:diphosphate 5-phospho-alpha-D-ribosyltransferase | guanine + 5-phosphoribosyl diphosphate ⇌ diphosphate(3-) + GMP(3-) | intracellular | 2.4.2.22, 2.4.2.7, 2.4.2.8 | - | -
Xanthosine-5'-phosphate:L-glutamine amido-ligase (AMP-forming) | H2O + 5'-xanthylate(2-) + ATP + L-glutamine zwitterion ⇌ 2 H(+) + diphosphate(3-) + GMP(3-) + AMP + L-glutamate | intracellular | 6.3.4.1, 6.3.5.2 | - | -
Xanthosine-5'-phosphate:ammonia ligase (AMP-forming) | 2 H(+) + diphosphate(3-) + GMP(3-) + AMP ⇌ NH4(+) + 5'-xanthylate(2-) + ATP | intracellular | 6.3.4.1, 6.3.5.2 | - | -
Xanthosine 5'-phosphate phosphohydrolase | H2O + 5'-xanthylate(2-) ⇌ xanthosine + phosphate | intracellular | 3.1.3.5 | L2BUCH2_00221 or MetaCyc_GJU4_229_MONOMER | -
XTP pyrophosphohydrolase | H(+) + diphosphate(3-) + 5'-xanthylate(2-) ⇌ XTP(3-) + H2O | intracellular | 3.6.1.-, 3.6.1.19 | L2BUCH2_00635 | -
2'-Deoxyinosine-5'-triphosphate pyrophosphohydrolase | dITP + H2O ⇌ H(+) + diphosphate(3-) + dIMP | intracellular | 3.6.1.-, 3.6.1.19 | L2BUCH2_00635 | -
AMP:diphosphate phospho-D-ribosyltransferase | adenine + 5-phosphoribosyl diphosphate ⇌ diphosphate(3-) + AMP | intracellular | 2.4.2.7, 2.4.2.8 | - | -
ATP:ADP phosphatransferase | ATP + ADP ⇌ ATP + ADP | intracellular | 2.4.2.12, 2.7.4.6, 3.6.4.10 | L2BUCH2_00525 or L2BUCH2_00342 | -
ATP:AMP phosphotransferase | AMP + ATP ⇌ 2 ADP | intracellular | 2.7.4.3 | L2BUCH2_00130 or MetaCyc_GJU4_132_MONOMER | -
ATP:IDP phosphotransferase | H(+) + ATP + IDP ⇌ ITP(3-) + ADP | intracellular | 2.7.4.6 | L2BUCH2_00525 | -
ATP:dIDP phosphotransferase | dIDP + ATP ⇌ dITP + ADP | intracellular | 2.7.4.6 | L2BUCH2_00525 | -
ATP phosphohydrolase | H2O + ATP ⇌ H(+) + ADP + phosphate | intracellular | 3.6.3.6 | L2BUCH2_00309 or L2BUCH2_00310 or L2BUCH2_00311 or L2BUCH2_00312 or L2BUCH2_00313 or L2BUCH2_00315 or MetaCyc_GJU4_935_MONOMER or MetaCyc_GJU4_641_MONOMER | -
ATP:adenylylsulfate 3'-phosphotransferase | H(+) + 3'-phosphoadenosine-5'-phosphosulfate + ADP ⇌ adenosine 5'-phosphosulfate + ATP | intracellular | 2.7.1.25 | L2BUCH2_00822 | -
ATP:adenosine 5'-phosphotransferase | H(+) + AMP + ADP ⇌ adenosine + ATP | intracellular | 2.7.1.20, 2.7.1.74 | L2BUCH2_00221 | -
Adenosine 5'-monophosphate phosphohydrolase | adenosine + phosphate ⇌ AMP + H2O | intracellular | 3.1.3.1, 3.1.3.2, 3.1.3.31, 3.1.3.5, 3.1.3.6, 3.6.1.11, 3.6.1.5, 3.6.1.9 | L2BUCH2_00221 or MetaCyc_GJU4_229_MONOMER | -
Adenosine:phosphate alpha-D-ribosyltransferase | adenosine + phosphate ⇌ adenine + alpha-D-ribose 1-phosphate(2-) | intracellular | 2.4.2.1, 2.4.2.28 | - | -
AMP phosphoribohydrolase | adenine + D-ribose 5-phosphate ⇌ AMP + H2O | intracellular | 3.2.2.4 | L2BUCH2_00798 or MetaCyc_GJU4_799_MONOMER | -
guanosine:phosphate alpha-D-ribosyltransferase | guanine + alpha-D-ribose 1-phosphate(2-) ⇌ guanosine + phosphate | intracellular | 2.4.2.1, 2.4.2.15 | - | -

Genes: L2BUCH2_00342, L2BUCH2_00525, MetaCyc_GJU4_351_MONOMER, L2BUCH2_00880, L2BUCH2_00881, MetaCyc_GJU4_880_MONOMER, MetaCyc_GJU4_881_MONOMER, L2BUCH2_00896, L2BUCH2_00319, L2BUCH2_00320, L2BUCH2_00533, L2BUCH2_00049, L2BUCH2_00078, L2BUCH2_00188, L2BUCH2_00266, L2BUCH2_00344, L2BUCH2_00517, L2BUCH2_00562, L2BUCH2_00572, MetaCyc_GJU4_531_MONOMER, L2BUCH2_00130, MetaCyc_GJU4_132_MONOMER, L2BUCH2_00221, MetaCyc_GJU4_229_MONOMER, L2BUCH2_00798, MetaCyc_GJU4_799_MONOMER, L2BUCH2_00032, MetaCyc_GJU4_31_MONOMER, L2BUCH2_00635, L2BUCH2_00309, L2BUCH2_00310, L2BUCH2_00311, L2BUCH2_00312, L2BUCH2_00313, L2BUCH2_00315, MetaCyc_GJU4_935_MONOMER, MetaCyc_GJU4_641_MONOMER, L2BUCH2_00822